Andres (Talon-Jost/SynCom): tetrahydrofolate biosynthesis II
Organism: an organism or community that the file does not name
4 reactions and 2 genes.

1. 10-Formyltetrahydrofolate:L-glutamate ligase (ADP-forming), EC 6.3.2.12
   ATP + L-Glutamate + 10-Formyltetrahydrofolate -> Phosphate + H+ + ADP + 10-Formyl-THF-L-glutamate  (cytosol)
   Genes: gnl_DSMZ_unitig_0_quiver_consensus_2220525_2221766

2. 2-amino-4-hydroxy-6-hydroxymethyl-7,8-dihydropteridine:4-aminobenzoate 2-amino-4-hydroxydihydropteridine-6-methenyltransferase, EC 2.5.1.15
   ABEE + 6-hydroxymethyl dihydropterin -> H2O + Dihydropteroate  (cytosol)
   Genes: gnl_DSMZ_unitig_0_quiver_consensus_936447_937217

3. 7,8-dihydropteroate:L-glutamate ligase (ADP-forming), EC 6.3.2.12
   ATP + L-Glutamate + Dihydropteroate -> Phosphate + H+ + ADP + Dihydrofolate  (cytosol)
   Genes: gnl_DSMZ_unitig_0_quiver_consensus_2220525_2221766

4. 2-amino-4-hydroxy-6-hydroxymethyl-7,8-dihydropteridine-diphosphate:4-aminobenzoate 2-amino-4-hydroxydihydropteridine-6-methenyltransferase, EC 2.5.1.15
   ABEE + 2-Amino-4-hydroxy-6-hydroxymethyl-7-8-dihydropteridinediphosphate -> PPi + H+ + Dihydropteroate  (cytosol)
   Genes: gnl_DSMZ_unitig_0_quiver_consensus_936447_937217